AGORA 1.03 Prevotella oralis ATCC 33269: Lysine metabolism
Organism: Prevotella oralis ATCC 33269
6 reactions and 2 genes.

1. L,L-diaminopimelate aminotransferase (26DAPLLAT)
   LL-2,6-Diaminoheptanedioate + 2-Oxoglutarate <=> L-glutamate(1-) + H2O + H+ + 2,3,4,5-Tetrahydrodipicolinate  (cytosol)

2. Dihydrodipicolinate reductase (NADPH), reversible (DHDPRyr)
   2,3-Dihydrodipicolinate + H+ + NADPH <=> NADP+ + 2,3,4,5-Tetrahydrodipicolinate  (cytosol)

3. Lysine biosynthesis AAA pathway 2/AcetylCoA to Lysine (ACCOALYS2)
   N2-Acetyl-L-aminoadipyl-delta-phosphate + NADPH => N2-Acetyl-L-aminoadipate semialdehyde + NADP+ + phosphate  (cytosol)
   Genes: g.3533.peg.184

4. diaminopimelate epimerase (DAPE), EC 5.1.1.7
   LL-2,6-Diaminoheptanedioate <=> meso-2,6-Diaminoheptanedioate  (cytosol)

5. diaminopimelate decarboxylase (DAPDC), EC 4.1.1.20
   meso-2,6-Diaminoheptanedioate + H+ => CO2 + L-lysinium(1+)  (cytosol)
   Genes: g.3533.peg.1363

6. L-2-Amino-6-oxopimelate conversion to 2,3,4,5-Tetrahydrodipicolinate (spontaneous) (L2A6ODs)
   L-2-Amino-6-oxopimelate => H2O + H+ + 2,3,4,5-Tetrahydrodipicolinate  (cytosol)
   Genes: unknown gene

Genes: g.3533.peg.184, g.3533.peg.1363